Pathway: Fatty acid metabolism - Pseudolactococcus raffinolactis
KEGG pathway lrn01212
Organism: Pseudolactococcus raffinolactis (Prokaryotes > Bacteria > Bacilli > Pseudolactococcus)
Projected from a reference pathway through KEGG orthologs, so not all of it need apply to this organism.
Class: Pathway map

Fatty acid biosynthesis, elongation (module M00083, complete in this genome):
Step 1: Acetyl-[acyl-carrier protein] + Malonyl-[acyl-carrier protein] => Acetoacetyl-[acp]. Acetyl-[acyl-carrier protein] + Malonyl-[acyl-carrier protein] <=> Acetoacetyl-[acp] + CO2 + Acyl-carrier protein (R04355, EC 2.3.1.179). Catalysed by 3-oxoacyl-[acyl-carrier-protein] synthase II: fabF (CMV25_01630).
Step 2: Acetoacetyl-[acp] => (3R)-3-Hydroxybutanoyl-[acyl-carrier protein]. (3R)-3-Hydroxybutanoyl-[acyl-carrier protein] + NADP+ <=> Acetoacetyl-[acp] + NADPH + H+ (R04533, EC 1.1.1.100). Catalysed by 3-oxoacyl-[acyl-carrier protein] reductase: fabG (CMV25_01635), CMV25_03830, CMV25_09660.
Step 3: (3R)-3-Hydroxybutanoyl-[acyl-carrier protein] => But-2-enoyl-[acyl-carrier protein]. (3R)-3-Hydroxybutanoyl-[acyl-carrier protein] <=> But-2-enoyl-[acyl-carrier protein] + H2O (R04428, EC 4.2.1.59). Catalysed by 3-hydroxyacyl-[acyl-carrier-protein] dehydratase: fabZ (CMV25_01620).
Step 4: But-2-enoyl-[acyl-carrier protein] => Butyryl-[acp]. Butyryl-[acp] + NAD+ <=> But-2-enoyl-[acyl-carrier protein] + NADH + H+ (R04429, EC 1.3.1.9). Catalysed by enoyl-[acyl-carrier protein] reductase II: CMV25_01645.
Step 5: Butyryl-[acp] + Malonyl-[acyl-carrier protein] => 3-Oxohexanoyl-[acp]. Butyryl-[acp] + Malonyl-[acyl-carrier protein] <=> 3-Oxohexanoyl-[acp] + CO2 + Acyl-carrier protein (R04952, EC 2.3.1.179). Catalysed by 3-oxoacyl-[acyl-carrier-protein] synthase II: fabF.
Step 6: 3-Oxohexanoyl-[acp] => (3R)-3-Hydroxyhexanoyl-[acyl-carrier protein]. (3R)-3-Hydroxyhexanoyl-[acyl-carrier protein] + NADP+ <=> 3-Oxohexanoyl-[acp] + NADPH + H+ (R04953, EC 1.1.1.100). Catalysed by 3-oxoacyl-[acyl-carrier protein] reductase: fabG, CMV25_03830, CMV25_09660.
Step 7: (3R)-3-Hydroxyhexanoyl-[acyl-carrier protein] => trans-Hex-2-enoyl-[acp]. (3R)-3-Hydroxyhexanoyl-[acyl-carrier protein] <=> trans-Hex-2-enoyl-[acp] + H2O (R04954, EC 4.2.1.59). Catalysed by 3-hydroxyacyl-[acyl-carrier-protein] dehydratase: fabZ.
Step 8: trans-Hex-2-enoyl-[acp] => Hexanoyl-[acp]. Hexanoyl-[acp] + NAD+ <=> trans-Hex-2-enoyl-[acp] + NADH + H+ (R04955, EC 1.3.1.9). Catalysed by enoyl-[acyl-carrier protein] reductase II: CMV25_01645.
Step 9: Hexanoyl-[acp] + Malonyl-[acyl-carrier protein] => 3-Oxooctanoyl-[acp]. Hexanoyl-[acp] + Malonyl-[acyl-carrier protein] <=> 3-Oxooctanoyl-[acp] + CO2 + Acyl-carrier protein (R04957, EC 2.3.1.179). Catalysed by 3-oxoacyl-[acyl-carrier-protein] synthase II: fabF.
Step 10: 3-Oxooctanoyl-[acp] => (3R)-3-Hydroxyoctanoyl-[acyl-carrier protein]. (3R)-3-Hydroxyoctanoyl-[acyl-carrier protein] + NADP+ <=> 3-Oxooctanoyl-[acp] + NADPH + H+ (R04536, EC 1.1.1.100). Catalysed by 3-oxoacyl-[acyl-carrier protein] reductase: fabG, CMV25_03830, CMV25_09660.
Step 11: (3R)-3-Hydroxyoctanoyl-[acyl-carrier protein] => trans-Oct-2-enoyl-[acp]. (3R)-3-Hydroxyoctanoyl-[acyl-carrier protein] <=> trans-Oct-2-enoyl-[acp] + H2O (R04537, EC 4.2.1.59). Catalysed by 3-hydroxyacyl-[acyl-carrier-protein] dehydratase: fabZ.
Step 12: trans-Oct-2-enoyl-[acp] => Octanoyl-[acp]. Octanoyl-[acp] + NAD+ <=> trans-Oct-2-enoyl-[acp] + NADH + H+ (R04958, EC 1.3.1.9). Catalysed by enoyl-[acyl-carrier protein] reductase II: CMV25_01645.
Step 13: Octanoyl-[acp] + Malonyl-[acyl-carrier protein] => 3-Oxodecanoyl-[acp]. Octanoyl-[acp] + Malonyl-[acyl-carrier protein] <=> 3-Oxodecanoyl-[acp] + CO2 + Acyl-carrier protein (R04960, EC 2.3.1.179). Catalysed by 3-oxoacyl-[acyl-carrier-protein] synthase II: fabF.
Step 14: 3-Oxodecanoyl-[acp] => (3R)-3-Hydroxydecanoyl-[acyl-carrier protein]. (3R)-3-Hydroxydecanoyl-[acyl-carrier protein] + NADP+ <=> 3-Oxodecanoyl-[acp] + NADPH (R04534, EC 1.1.1.100). Catalysed by 3-oxoacyl-[acyl-carrier protein] reductase: fabG, CMV25_03830, CMV25_09660.
Step 15: (3R)-3-Hydroxydecanoyl-[acyl-carrier protein] => trans-Dec-2-enoyl-[acp]. (3R)-3-Hydroxydecanoyl-[acyl-carrier protein] <=> trans-Dec-2-enoyl-[acp] + H2O (R04535, EC 4.2.1.59). Catalysed by 3-hydroxyacyl-[acyl-carrier-protein] dehydratase: fabZ.
Step 16: trans-Dec-2-enoyl-[acp] => Decanoyl-[acp]. Decanoyl-[acp] + NAD+ <=> trans-Dec-2-enoyl-[acp] + NADH + H+ (R04961, EC 1.3.1.9). Catalysed by enoyl-[acyl-carrier protein] reductase II: CMV25_01645.
Step 17: Decanoyl-[acp] + Malonyl-[acyl-carrier protein] => 3-Oxododecanoyl-[acp]. Decanoyl-[acp] + Malonyl-[acyl-carrier protein] <=> 3-Oxododecanoyl-[acp] + CO2 + Acyl-carrier protein (R04963, EC 2.3.1.179). Catalysed by 3-oxoacyl-[acyl-carrier-protein] synthase II: fabF.
Step 18: 3-Oxododecanoyl-[acp] => (3R)-3-Hydroxydodecanoyl-[acyl-carrier protein]. (3R)-3-Hydroxydodecanoyl-[acyl-carrier protein] + NADP+ <=> 3-Oxododecanoyl-[acp] + NADPH + H+ (R04964, EC 1.1.1.100). Catalysed by 3-oxoacyl-[acyl-carrier protein] reductase: fabG, CMV25_03830, CMV25_09660.
Step 19: (3R)-3-Hydroxydodecanoyl-[acyl-carrier protein] => trans-Dodec-2-enoyl-[acp]. (3R)-3-Hydroxydodecanoyl-[acyl-carrier protein] <=> trans-Dodec-2-enoyl-[acp] + H2O (R04965, EC 4.2.1.59). Catalysed by 3-hydroxyacyl-[acyl-carrier-protein] dehydratase: fabZ.
Step 20: trans-Dodec-2-enoyl-[acp] => Dodecanoyl-[acyl-carrier protein]. Dodecanoyl-[acyl-carrier protein] + NAD+ <=> trans-Dodec-2-enoyl-[acp] + NADH + H+ (R04724, EC 1.3.1.9). Catalysed by enoyl-[acyl-carrier protein] reductase II: CMV25_01645.
Step 21: Dodecanoyl-[acyl-carrier protein] + Malonyl-[acyl-carrier protein] => 3-Oxotetradecanoyl-[acp]. Dodecanoyl-[acyl-carrier protein] + Malonyl-[acyl-carrier protein] <=> 3-Oxotetradecanoyl-[acp] + CO2 + Acyl-carrier protein (R04726, EC 2.3.1.179). Catalysed by 3-oxoacyl-[acyl-carrier-protein] synthase II: fabF.
Step 22: 3-Oxotetradecanoyl-[acp] => (3R)-3-Hydroxytetradecanoyl-[acyl-carrier protein]. (3R)-3-Hydroxytetradecanoyl-[acyl-carrier protein] + NADP+ <=> 3-Oxotetradecanoyl-[acp] + NADPH + H+ (R04566, EC 1.1.1.100). Catalysed by 3-oxoacyl-[acyl-carrier protein] reductase: fabG, CMV25_03830, CMV25_09660.
Step 23: (3R)-3-Hydroxytetradecanoyl-[acyl-carrier protein] => trans-Tetradec-2-enoyl-[acp]. (3R)-3-Hydroxytetradecanoyl-[acyl-carrier protein] <=> trans-Tetradec-2-enoyl-[acp] + H2O (R04568, EC 4.2.1.59). Catalysed by 3-hydroxyacyl-[acyl-carrier-protein] dehydratase: fabZ.
Step 24: trans-Tetradec-2-enoyl-[acp] => Tetradecanoyl-[acp]. Tetradecanoyl-[acp] + NAD+ <=> trans-Tetradec-2-enoyl-[acp] + NADH + H+ (R04966, EC 1.3.1.9). Catalysed by enoyl-[acyl-carrier protein] reductase II: CMV25_01645.
Step 25: Tetradecanoyl-[acp] + Malonyl-[acyl-carrier protein] => 3-Oxohexadecanoyl-[acp]. Tetradecanoyl-[acp] + Malonyl-[acyl-carrier protein] <=> 3-Oxohexadecanoyl-[acp] + CO2 + Acyl-carrier protein (R04968, EC 2.3.1.179). Catalysed by 3-oxoacyl-[acyl-carrier-protein] synthase II: fabF.
Step 26: 3-Oxohexadecanoyl-[acp] => (3R)-3-Hydroxypalmitoyl-[acyl-carrier protein]. (3R)-3-Hydroxypalmitoyl-[acyl-carrier protein] + NADP+ <=> 3-Oxohexadecanoyl-[acp] + NADPH + H+ (R04543, EC 1.1.1.100). Catalysed by 3-oxoacyl-[acyl-carrier protein] reductase: fabG, CMV25_03830, CMV25_09660.
Step 27: (3R)-3-Hydroxypalmitoyl-[acyl-carrier protein] => trans-Hexadec-2-enoyl-[acp]. (3R)-3-Hydroxypalmitoyl-[acyl-carrier protein] <=> trans-Hexadec-2-enoyl-[acp] + H2O (R04544, EC 4.2.1.59). Catalysed by 3-hydroxyacyl-[acyl-carrier-protein] dehydratase: fabZ.
Step 28: trans-Hexadec-2-enoyl-[acp] => Hexadecanoyl-[acp]. Hexadecanoyl-[acp] + NAD+ <=> trans-Hexadec-2-enoyl-[acp] + NADH + H+ (R04969, EC 1.3.1.9). Catalysed by enoyl-[acyl-carrier protein] reductase II: CMV25_01645.

Fatty acid biosynthesis, initiation (module M00082, complete in this genome):
Step 1: Acetyl-CoA => Malonyl-CoA. ATP + Acetyl-CoA + HCO3- <=> ADP + Orthophosphate + Malonyl-CoA (R00742, EC 6.4.1.2). Catalysed by acetyl-CoA carboxylase, biotin carboxylase subunit: accC (CMV25_01615); acetyl-CoA carboxylase carboxyl transferase subunit alpha: CMV25_01605; acetyl-CoA carboxylase carboxyl transferase subunit beta: CMV25_01610; acetyl-CoA carboxylase biotin carboxyl carrier protein: accB (CMV25_01625).
Step 2: Malonyl-CoA => Malonyl-[acyl-carrier protein]. Malonyl-CoA + Acyl-carrier protein <=> CoA + Malonyl-[acyl-carrier protein] (R01626, EC 2.3.1.39). Catalysed by [acyl-carrier-protein] S-malonyltransferase: fabD (CMV25_01640).
Step 3: From the substrate of step 1: Acetyl-CoA => Acetyl-[acyl-carrier protein]. Reaction R01624. No gene is listed for this step.
Step 4: Acetyl-[acyl-carrier protein] + Malonyl-[acyl-carrier protein] => Acetoacetyl-[acp]. Reaction R04355 (fabF), as in step 1 of module M00083.
* Alternative to steps 3-4: Acetyl-CoA + Malonyl-[acyl-carrier protein] => Acetoacetyl-[acp]. Acetyl-CoA + Malonyl-[acyl-carrier protein] <=> Acetoacetyl-[acp] + CoA + CO2 (R10707, EC 2.3.1.180). Catalysed by 3-oxoacyl-[acyl-carrier-protein] synthase III: CMV25_01655.

Further reactions:
* Hexadecanoyl-[acp] => 3-Oxostearoyl-[acp]. Hexadecanoyl-[acp] + Malonyl-[acyl-carrier protein] <=> 3-Oxostearoyl-[acp] + Acyl-carrier protein + CO2 (R07762, EC 2.3.1.179). Catalysed by 3-oxoacyl-[acyl-carrier-protein] synthase II: fabF.
* 3-Oxostearoyl-[acp] => (3R)-3-Hydroxyoctadecanoyl-[acyl-carrier protein]. 3-Oxostearoyl-[acp] + NADPH + H+ <=> (3R)-3-Hydroxyoctadecanoyl-[acyl-carrier protein] + NADP+ (R07763, EC 1.1.1.100). Catalysed by 3-oxoacyl-[acyl-carrier protein] reductase: fabG, CMV25_03830, CMV25_09660.
* (3R)-3-Hydroxyoctadecanoyl-[acyl-carrier protein] => (2E)-Octadecenoyl-[acp]. (3R)-3-Hydroxyoctadecanoyl-[acyl-carrier protein] <=> (2E)-Octadecenoyl-[acp] + H2O (R07764, EC 2.3.1.-, 4.2.1.-). Catalysed by 3-hydroxyacyl-[acyl-carrier-protein] dehydratase: fabZ.
* (2E)-Octadecenoyl-[acp] => Octadecanoyl-[acyl-carrier protein]. (2E)-Octadecenoyl-[acp] + NADH + H+ <=> Octadecanoyl-[acyl-carrier protein] + NAD+ (R07765, EC 1.3.1.9). Catalysed by enoyl-[acyl-carrier protein] reductase II: CMV25_01645.

Modules complete in this genome:
* Fatty acid biosynthesis, initiation (M00082)
* Fatty acid biosynthesis, elongation (M00083)
